D-xylose degradation I in an organism or community that the file does not name
Subsystem of GCA_002222615.2 (dienerlab/2026_strain_course), a genome-scale metabolic model of an organism or community that the file does not name. It holds 7 reactions and 2 genes.

reaction | equation | compartment | EC | gene rule | PMID
rxn00223_c0: D-glucose aldose-ketose-isomerase | D-Glucose <=> D-Fructose | cytosol | 5.3.1.5 | CP022412_2_2622 | -
rxn15035_c0: D-glucose aldose-ketose-isomerase | beta-D-Glucose <=> D-Fructose | cytosol | 5.3.1.5 | CP022412_2_2622 | -
rxn15087_c0: alpha-D-Glucose aldose-ketose-isomerase | ALPHA-D-GLUCOSE <=> D-Fructose | cytosol | 5.3.1.5 | CP022412_2_2622 | -
rxn01044_c0: D-xylose aldose-ketose-isomerase | Xylose <=> D-Lyxulose | cytosol | 5.3.1.5 | CP022412_2_2622 | -
rxn01199_c0: ATP:D-xylulose 5-phosphotransferase | ATP + D-Lyxulose => H+ + ADP + D-Xylulose5-phosphate | cytosol | 2.7.1.17 | CP022412_2_2621 | -
rxn15191_c0: D-xylose aldose-ketose-isomerase | alpha-D-Xylose <=> D-Lyxulose | cytosol | 5.3.1.5 | CP022412_2_2622 | -
rxn15192_c0: D-xylose aldose-ketose-isomerase | beta-D-Xylose <=> D-Lyxulose | cytosol | 5.3.1.5 | CP022412_2_2622 | -